Transport reactions in Homo sapiens (part 3 of 21)
Subsystem of blankName (saracardoso/Metabolic_Models), a genome-scale metabolic model of Homo sapiens. It holds 4034 reactions and 586 genes.

317. MAR09612
   Na+ [extracellular] + serotonin [extracellular] → Na+ [cytosol] + serotonin [cytosol] Closed in the default model.

318. Serotonin Transport by Ent4 (MAR09905)
   H+ [extracellular] + serotonin [extracellular] → H+ [cytosol] + serotonin [cytosol]
   Genes: SLC29A4 Closed in the default model.

319. MAR06241
   noradrenaline [cytosol] ⇌ noradrenaline [extracellular]
   Genes: SLC22A2 or SLC22A3 or SLC29A4 or SLC22A1
   Evidence: PMID 12883891

320. MAR06214
   GSH [cytosol] + HCO3- [cytosol] + noradrenaline [extracellular] → GSH [extracellular] + HCO3- [extracellular] + noradrenaline [cytosol]
   Genes: SLCO1A2 and SLCO1B3
   Evidence: PMID 14579113 Closed in the default model.

321. MAR07637
   2 ATP [cytosol] + 2 H2O [cytosol] + 3 noradrenaline [cytosol] → 2 ADP [cytosol] + 2 H+ [cytosol] + 3 noradrenaline [extracellular] + 2 Pi [cytosol]
   Genes: SLC18A1 or SLC18A2 Closed in the default model.

322. MAR06242
   2 Na+ [extracellular] + noradrenaline [extracellular] → 2 Na+ [cytosol] + noradrenaline [cytosol]
   Genes: SLC6A2 or SLC6A3 Closed in the default model.

323. Secretion of Noradrenaline  via Secretory Vesicle (ATP Driven) (MAR01555), EC 2.7.7.18
   ATP [cytosol] + H2O [cytosol] + noradrenaline [cytosol] → ADP [cytosol] + H+ [cytosol] + noradrenaline [extracellular] + Pi [cytosol]
   Genes: SLC18A1 or SLC18A2
   Evidence: PMID 12827358, 15383652 Closed in the default model.

324. MAR09615
   Na+ [extracellular] + noradrenaline [extracellular] → Na+ [cytosol] + noradrenaline [cytosol]
   Genes: SLC6A2 or SLC6A3 Closed in the default model.

325. MAR06530
   chloride [extracellular] + 2 sulfate [cytosol] → chloride [cytosol] + 2 sulfate [extracellular]
   Genes: SLC26A6

326. MAR07699
   2 Na+ [extracellular] + sulfate [extracellular] → 2 Na+ [cytosol] + sulfate [cytosol]
   Genes: SLC13A1 or SLC13A4 Closed in the default model.

327. MAR04863
   succinate [cytosol] + sulfate [mitochondria] ⇌ succinate [mitochondria] + sulfate [cytosol]
   Genes: SLC25A10
   Evidence: PMID 14598172, 10585886, 4424886, 4441366, 5099217, 8329439

328. MAR04854
   fumarate [cytosol] + succinate [mitochondria] → fumarate [mitochondria] + succinate [cytosol]
   Genes: SLC25A10
   Evidence: PMID 14598172, 17173541, 18406340, 10585886, 4424886, 4441366, 5099217, 8329439 Closed in the default model.

329. MAR04862
   Pi [mitochondria] + succinate [cytosol] → Pi [cytosol] + succinate [mitochondria]
   Genes: SLC25A10
   Evidence: PMID 14598172, 10585886, 4424886, 4441366, 5099217, 8329439 Closed in the default model.

330. Mitochondrial Carrier (Mc) Tcdb:2.A.29.7.2 (MAR02220)
   citrate [cytosol] + succinate [mitochondria] → citrate [mitochondria] + succinate [cytosol]
   Genes: SLC25A1
   Evidence: PMID 14598172, 16919238, 17173541, 18406340, 8132483 Closed in the default model.

331. Mitochondrial Carrier (Mc) Tcdb:2.A.29.7.2 (MAR02405)
   AKG [cytosol] + citrate [mitochondria] → AKG [mitochondria] + citrate [cytosol]
   Genes: SLC25A1
   Evidence: PMID 14598172, 16919238, 17173541, 18406340, 8132483 Closed in the default model.

332. Citrate Transport, Mitochondrial (MAR00125), EC 4.2.1.56
   citrate [cytosol] + malate [mitochondria] → citrate [mitochondria] + malate [cytosol]
   Genes: SLC25A1
   Evidence: PMID 14598172 Closed in the default model.

333. Mitochondrial Carrier (Mc) Tcdb:2.A.29.7.2 (MAR02406)
   citrate [mitochondria] + oxalate [cytosol] → citrate [cytosol] + oxalate [mitochondria]
   Genes: SLC25A1
   Evidence: PMID 14598172, 16919238, 17173541, 18406340, 8132483 Closed in the default model.

334. MAR04865
   malate [cytosol] + Pi [mitochondria] → malate [mitochondria] + Pi [cytosol]
   Genes: SLC25A10
   Evidence: PMID 14598172, 10585886, 4424886, 4441366, 5099217, 8329439 Closed in the default model.

335. MAR04867
   malate [cytosol] + sulfate [mitochondria] → malate [mitochondria] + sulfate [cytosol]
   Genes: SLC25A10
   Evidence: PMID 14598172, 10585886, 4424886, 4441366, 5099217, 8329439 Closed in the default model.

336. MAR07770
   sulfate [cytosol] ⇌ sulfate [lysosome]

337. Active Transport (MAR02304), EC 4.1.3.6
   ATP [cytosol] + H2O [cytosol] + sulfate [cytosol] → ADP [cytosol] + H+ [cytosol] + Pi [cytosol] + sulfate [extracellular]
   Evidence: PMID 15297262 Closed in the default model.

338. MAR07700
   3 Na+ [extracellular] + sulfate [extracellular] → 3 Na+ [cytosol] + sulfate [cytosol]
   Genes: SLC13A1 Closed in the default model.

339. Transport of 5-Hydroxyindoleacetate (MAR09059)
   sulfate [cytosol] + 5-hydroxyindoleacetate [extracellular] ⇌ 5-hydroxyindoleacetate [cytosol] + sulfate [extracellular]
   Genes: SLC4A1

340. MAR08736
   oxalate [cytosol] + 2 sulfate [extracellular] → oxalate [extracellular] + 2 sulfate [cytosol]
   Genes: SLC26A6

341. MAR07902
   2 HCO3- [cytosol] + oxalate [extracellular] → 2 HCO3- [extracellular] + oxalate [cytosol]
   Genes: SLC26A3 or SLC26A1 or SLC26A2

342. MAR06531
   2 chloride [extracellular] + oxalate [cytosol] → 2 chloride [cytosol] + oxalate [extracellular]
   Genes: SLC26A6

343. MAR06331
   oxalate [cytosol] + Pi [mitochondria] → oxalate [mitochondria] + Pi [cytosol]
   Genes: SLC25A10
   Evidence: PMID 14598172, 10585886, 4424886, 4441366, 5099217, 8329439 Closed in the default model.

344. Mitochondrial Carrier (Mc) Tcdb:2.A.29.7.2 (MAR02414)
   isocitrate [mitochondria] + oxalate [cytosol] → isocitrate [cytosol] + oxalate [mitochondria]
   Genes: SLC25A1
   Evidence: PMID 14598172, 16919238, 17173541, 18406340, 8132483 Closed in the default model.

345. Transport of Quinolinic Acid (MAR09819)
   sulfate [cytosol] + quinolinate [extracellular] ⇌ quinolinate [cytosol] + sulfate [extracellular]
   Genes: SLC22A6

346. MAR09590
   2 H+ [extracellular] + sulfate [extracellular] → 2 H+ [cytosol] + sulfate [cytosol]
   Genes: SLC26A1 or SLC26A2 Closed in the default model.

347. Transport of Methylmalonate, Antiport with Sulphate (MAR10364)
   methylmalonate [cytosol] + sulfate [extracellular] → sulfate [cytosol] + methylmalonate [extracellular]
   Evidence: PMID 18213522 Closed in the default model.

348. MAR04868
   malate [cytosol] + sulfite [mitochondria] → malate [mitochondria] + sulfite [cytosol]
   Genes: SLC25A10
   Evidence: PMID 14598172, 10585886, 4424886, 4441366, 5099217, 8329439 Closed in the default model.

349. MAR06522
   malate [cytosol] + thiosulfate [mitochondria] → malate [mitochondria] + thiosulfate [cytosol]
   Genes: SLC25A10 Closed in the default model.

350. Transport Reaction for Malate (MAR08980)
   malate [peroxisome] ⇌ malate [cytosol]
   Evidence: PMID 17173541

351. Transport of L-Malate (MAR09030)
   malate [extracellular] ⇌ malate [cytosol]

352. MAR04864
   succinate [cytosol] + sulfite [mitochondria] → succinate [mitochondria] + sulfite [cytosol]
   Genes: SLC25A10
   Evidence: PMID 14598172, 10585886, 4424886, 4441366, 5099217, 8329439 Closed in the default model.

353. MAR06987
   succinate [cytosol] ⇌ succinate [peroxisome]

354. Mitochondrial Carrier (Mc) Tcdb:2.A.29.7.2 (MAR02413)
   isocitrate [mitochondria] + succinate [cytosol] → isocitrate [cytosol] + succinate [mitochondria]
   Genes: SLC25A1
   Evidence: PMID 14598172, 16919238, 17173541, 18406340, 8132483 Closed in the default model.

355. Transport of Folate (MAR06893)
   folate [extracellular] + H+ [extracellular] → folate [cytosol] + H+ [cytosol]
   Genes: SLC46A1
   Evidence: PMID 19762432 Closed in the default model.

356. Folate Transport by Oat1 (MAR09883)
   AKG [cytosol] + folate [extracellular] + Na+ [extracellular] → AKG [extracellular] + folate [cytosol] + Na+ [cytosol]
   Genes: SLC22A6 Closed in the default model.

357. Transport of Glutarate, Extracellular, Antiport (MAR11734)
   AKG [extracellular] + Glutarate [cytosol] → AKG [cytosol] + Glutarate [extracellular]
   Genes: SLC22A8 Closed in the default model.

358. Mitochondrial Carrier (Mc) Tcdb:2.A.29.7.2 (MAR02303)
   AKG [cytosol] + isocitrate [mitochondria] → AKG [mitochondria] + isocitrate [cytosol]
   Genes: SLC25A1
   Evidence: PMID 14598172, 16919238, 17173541, 18406340, 8132483 Closed in the default model.

359. Transport of Kynurenic Acid (MAR09576)
   AKG [cytosol] + 4-hydroxy-2-quinolinecarboxylic acid [extracellular] → 4-hydroxy-2-quinolinecarboxylic acid [cytosol] + AKG [extracellular]
   Genes: SLC22A8 or SLC22A6 Closed in the default model.

360. Transport of Kynurenic Acid (MAR09589)
   4-hydroxy-2-quinolinecarboxylic acid [extracellular] ⇌ 4-hydroxy-2-quinolinecarboxylic acid [cytosol]

361. Transport by Oat1/Oat3 into Extracellular Space (MAR11811)
   AKG [cytosol] + 5-hydroxytryptophol [extracellular] ⇌ 5-hydroxytryptophol [cytosol] + AKG [extracellular]
   Genes: SLC22A8 or SLC22A6
   Evidence: PMID 14737013

362. Folate Transport by OATP (MAR09885)
   folate [extracellular] + HCO3- [cytosol] → folate [cytosol] + HCO3- [extracellular]
   Genes: SLCO1A2 or SLCO1B1 Closed in the default model.

363. Transport of Trans-4-Coumarate, Extracellular (MAR11756)
   4-coumarate [cytosol] + hydroxide [extracellular] ⇌ hydroxide [cytosol] + 4-coumarate [extracellular]
   Genes: SLC22A11
   Evidence: PMID 21538853, 17229912

364. Transport by Rfc into Extracellular Space (MAR11805)
   hydroxide [cytosol] + 5,10-methylene-THF [extracellular] ⇌ 5,10-methylene-THF [cytosol] + hydroxide [extracellular]
   Genes: SLC19A1
   Evidence: PMID 12852262

365. MAR03950
   5,10-methylene-THF [cytosol] → 5,10-methylene-THF [mitochondria] Closed in the default model.

366. Transport by ABCa11 into Extracellular Space (MAR11809)
   5,10-methylene-THF [cytosol] + ATP [cytosol] + H2O [cytosol] → ADP [cytosol] + H+ [cytosol] + Pi [cytosol] + 5,10-methylene-THF [extracellular]
   Genes: ABCB4 or ABCC2 or ABCC1 or ABCC5 or ABCG2 or ABCC11 or ABCC4
   Evidence: PMID 21568705 Closed in the default model.

367. Transport by Pcet into Extracellular Space (MAR11787)
   H+ [extracellular] + 5,10-methylene-THF [extracellular] → 5,10-methylene-THF [cytosol] + H+ [cytosol]
   Genes: SLC46A1
   Evidence: PMID 24653705, 23609145 Closed in the default model.

368. Transport by Folr into Extracellular Space (MAR11800), EC 3.6.3.44
   5,10-methylene-THF [extracellular] → 5,10-methylene-THF [cytosol]
   Genes: FOLR1 or FOLR3 or FOLR2
   Evidence: PMID 21568705 Closed in the default model.

369. MAR07685
   hydroxide [extracellular] + THF [cytosol] → hydroxide [cytosol] + THF [extracellular]
   Genes: SLC19A1
   Evidence: PMID 9602167 Closed in the default model.

370. Tetrahydrofolate Transport via Anion Antiport (MAR01780)
   H2O [cytosol] + THF [extracellular] → H2O [extracellular] + THF [cytosol]
   Genes: SLC19A1
   Evidence: PMID 11375437, 14770311 Closed in the default model.

371. MAR03952
   THF [cytosol] → THF [mitochondria] Closed in the default model.

372. MAR08134
   THF [cytosol] ⇌ THF [lysosome]

373. MAR07687
   3 hydroxide [extracellular] + thiamin-PPP [cytosol] → 3 hydroxide [cytosol] + thiamin-PPP [extracellular]
   Genes: SLC19A1
   Evidence: PMID 9602167 Closed in the default model.

374. Thiamine Monophosphate Transport in via Anion Antiport (MAR01782)
   H2O [cytosol] + thiamin-P [extracellular] ⇌ H2O [extracellular] + thiamin-P [cytosol]
   Genes: SLC19A1
   Evidence: PMID 10542220, 14770311

375. Thiamine Monophosphate Transport, Mitochondrial (MAR01788)
   H2O [mitochondria] + thiamin-P [cytosol] → H2O [cytosol] + thiamin-P [mitochondria]
   Evidence: PMID 12014993, 9755848 Closed in the default model.

376. MAR06524
   chloride [extracellular] + Na+ [extracellular] → chloride [cytosol] + Na+ [cytosol]
   Genes: SLC12A3 Closed in the default model.

377. MAR06525
   chloride [extracellular] + HCO3- [cytosol] → chloride [cytosol] + HCO3- [extracellular]
   Genes: SLC4A1 or CELSR3 or SLC26A4 or SLC26A3 or SLC4A9 or SLC4A3 or SLC4A2 Closed in the default model.

378. MAR06526
   2 chloride [extracellular] + Na+ [extracellular] + NH4+ [extracellular] → 2 chloride [cytosol] + Na+ [cytosol] + NH4+ [cytosol]
   Genes: SLC12A2 or SLC12A1

379. MAR06527
   chloride [extracellular] + NH4+ [extracellular] → chloride [cytosol] + NH4+ [cytosol]
   Genes: SLC12A7 or SLC12A4 or SLC12A6 Closed in the default model.

380. MAR06529
   chloride [extracellular] + 2 formate [cytosol] → chloride [cytosol] + 2 formate [extracellular]
   Genes: SLC26A4 Closed in the default model.

381. MAR06038
   formate [extracellular] + L-lactate [cytosol] → formate [cytosol] + L-lactate [extracellular]
   Genes: SLC16A8 or SLC16A6 or SLC16A7 or SLC16A3 or SLC16A1 or SLC16A4 or SLC16A5
   Evidence: PMID 12739169 Closed in the default model.

382. MAR06037
   formate [cytosol] + propanoate [extracellular] → formate [extracellular] + propanoate [cytosol]
   Genes: SLC16A8 or SLC16A6 or SLC16A7 or SLC16A3 or SLC16A1 or SLC16A4 or SLC16A5
   Evidence: PMID 12739169 Closed in the default model.

383. MAR06017
   propanoate [cytosol] + pyruvate [extracellular] → propanoate [extracellular] + pyruvate [cytosol]
   Genes: SLC16A8 or SLC16A6 or SLC16A7 or SLC16A3 or SLC16A1 or SLC16A4 or SLC16A5
   Evidence: PMID 12739169 Closed in the default model.

384. MAR06032
   acetate [cytosol] + propanoate [extracellular] ⇌ acetate [extracellular] + propanoate [cytosol]
   Genes: SLC16A8 or SLC16A6 or SLC16A7 or SLC16A3 or SLC16A1 or SLC16A4 or SLC16A5
   Evidence: PMID 12739169

385. MAR06033
   acetate [extracellular] + L-lactate [cytosol] → acetate [cytosol] + L-lactate [extracellular]
   Genes: SLC16A8 or SLC16A6 or SLC16A7 or SLC16A3 or SLC16A1 or SLC16A4 or SLC16A5
   Evidence: PMID 12739169 Closed in the default model.

386. MAR06034
   acetate [cytosol] + butyrate [extracellular] → acetate [extracellular] + butyrate [cytosol]
   Genes: SLC16A8 or SLC16A6 or SLC16A7 or SLC16A3 or SLC16A1 or SLC16A4 or SLC16A5
   Evidence: PMID 12739169 Closed in the default model.

387. MAR06035
   acetate [cytosol] + retinoate [extracellular] ⇌ acetate [extracellular] + retinoate [cytosol]
   Genes: SLC16A8 or SLC16A6 or SLC16A7 or SLC16A3 or SLC16A1 or SLC16A4 or SLC16A5
   Evidence: PMID 12739169

388. MAR06036
   (R)-3-hydroxybutanoate [cytosol] + acetate [extracellular] → (R)-3-hydroxybutanoate [extracellular] + acetate [cytosol]
   Genes: SLC16A8 or SLC16A6 or SLC16A7 or SLC16A3 or SLC16A1 or SLC16A4 or SLC16A5
   Evidence: PMID 12739169 Closed in the default model.

389. MAR05292
   acetate [cytosol] ⇌ acetate [mitochondria]
   Genes: SLC16A12 or SLC16A9 or SLC16A13
   Evidence: PMID 11004451, 911815

390. MAR09679
   acetate [peroxisome] ⇌ acetate [cytosol]

391. MAR08496
   acetate [cytosol] ⇌ acetate [Golgi apparatus]
   Genes: SLC16A12 or SLC16A9 or SLC16A13

392. Acetate Mitochondrial Transport via Proton Symport (MAR00061), EC 2.1.1.4
   acetate [cytosol] + H+ [cytosol] → acetate [mitochondria] + H+ [mitochondria]
   Evidence: PMID 10198029, 15755952 Closed in the default model.

393. MAR06049
   L-lactate [cytosol] + retinoate [extracellular] ⇌ L-lactate [extracellular] + retinoate [cytosol]
   Genes: SLC16A8 or SLC16A6 or SLC16A7 or SLC16A3 or SLC16A1 or SLC16A4 or SLC16A5
   Evidence: PMID 12739169

394. MAR05998
   H+ [extracellular] + L-lactate [extracellular] → H+ [cytosol] + L-lactate [cytosol]
   Genes: SLC16A8 or SLC16A6 or SLC16A7 or SLC16A3 or SLC16A1 or SLC16A4 or SLC16A5
   Evidence: PMID 12739169, 18305372 Closed in the default model.

395. MAR06018
   L-lactate [cytosol] + pyruvate [extracellular] → L-lactate [extracellular] + pyruvate [cytosol]
   Genes: SLC16A8 or SLC16A6 or SLC16A7 or SLC16A3 or SLC16A1 or SLC16A4 or SLC16A5
   Evidence: PMID 12739169 Closed in the default model.

396. MAR06011
   2-hydroxybutyrate [cytosol] + L-lactate [extracellular] → 2-hydroxybutyrate [extracellular] + L-lactate [cytosol]
   Genes: SLC16A8 or SLC16A6 or SLC16A7 or SLC16A3 or SLC16A1 or SLC16A4 or SLC16A5
   Evidence: PMID 12739169 Closed in the default model.

397. MAR06042
   L-lactate [cytosol] + propanoate [extracellular] → L-lactate [extracellular] + propanoate [cytosol]
   Genes: SLC16A8 or SLC16A6 or SLC16A7 or SLC16A3 or SLC16A1 or SLC16A4 or SLC16A5
   Evidence: PMID 12739169 Closed in the default model.

398. MAR06050
   (R)-3-hydroxybutanoate [cytosol] + L-lactate [extracellular] → (R)-3-hydroxybutanoate [extracellular] + L-lactate [cytosol]
   Genes: SLC16A8 or SLC16A6 or SLC16A7 or SLC16A3 or SLC16A1 or SLC16A4 or SLC16A5
   Evidence: PMID 12739169 Closed in the default model.

399. MAR06048
   butyrate [extracellular] + L-lactate [cytosol] → butyrate [cytosol] + L-lactate [extracellular]
   Genes: SLC16A8 or SLC16A6 or SLC16A7 or SLC16A3 or SLC16A1 or SLC16A4 or SLC16A5
   Evidence: PMID 12739169 Closed in the default model.

400. MAR06051
   butyrate [cytosol] + retinoate [extracellular] → butyrate [extracellular] + retinoate [cytosol]
   Genes: SLC16A8 or SLC16A6 or SLC16A7 or SLC16A3 or SLC16A1 or SLC16A4 or SLC16A5
   Evidence: PMID 12739169 Closed in the default model.

401. MAR06052
   (R)-3-hydroxybutanoate [cytosol] + butyrate [extracellular] → (R)-3-hydroxybutanoate [extracellular] + butyrate [cytosol]
   Genes: SLC16A8 or SLC16A6 or SLC16A7 or SLC16A3 or SLC16A1 or SLC16A4 or SLC16A5
   Evidence: PMID 12739169 Closed in the default model.

402. Butyrate Mitochondrial Transport via Proton Symport, Reversible (MAR00097)
   butyrate [cytosol] + H+ [cytosol] ⇌ H+ [mitochondria] + butyrate [mitochondria]
   Genes: SLC16A1

403. Butyrate Transport via Proton Symport, Reversible (MAR11396)
   butyrate [extracellular] + H+ [extracellular] ⇌ butyrate [cytosol] + H+ [cytosol]
   Genes: SLC16A1
   Evidence: PMID 10510291, 11827462, 12739169, 7835905, 8476015, 9508842, 9649795, 9824713

404. Butyrate Transport by Smct1 (MAR09874)
   butyrate [extracellular] + Na+ [extracellular] → butyrate [cytosol] + Na+ [cytosol]
   Genes: SLC5A8 Closed in the default model.

405. MAR08721
   retinoate [cytosol] → retinoate [extracellular] Closed in the default model.

406. MAR06013
   2-hydroxybutyrate [cytosol] + retinoate [extracellular] → 2-hydroxybutyrate [extracellular] + retinoate [cytosol]
   Genes: SLC16A8 or SLC16A6 or SLC16A7 or SLC16A3 or SLC16A1 or SLC16A4 or SLC16A5
   Evidence: PMID 12739169 Closed in the default model.

407. MAR08722
   retinoate [cytosol] → retinoate [endoplasmic reticulum]

408. MAR06040
   formate [cytosol] + retinoate [extracellular] → formate [extracellular] + retinoate [cytosol]
   Genes: SLC16A8 or SLC16A6 or SLC16A7 or SLC16A3 or SLC16A1 or SLC16A4 or SLC16A5
   Evidence: PMID 12739169 Closed in the default model.

409. MAR06044
   propanoate [cytosol] + retinoate [extracellular] → propanoate [extracellular] + retinoate [cytosol]
   Genes: SLC16A8 or SLC16A6 or SLC16A7 or SLC16A3 or SLC16A1 or SLC16A4 or SLC16A5
   Evidence: PMID 12739169 Closed in the default model.

410. MAR06045
   (R)-3-hydroxybutanoate [cytosol] + propanoate [extracellular] → (R)-3-hydroxybutanoate [extracellular] + propanoate [cytosol]
   Genes: SLC16A8 or SLC16A6 or SLC16A7 or SLC16A3 or SLC16A1 or SLC16A4 or SLC16A5
   Evidence: PMID 12739169 Closed in the default model.

411. Propionate Transport, Diffusion (MAR01641)
   propanoate [cytosol] → propanoate [mitochondria]
   Evidence: PMID 8135845 Closed in the default model.

412. Propionate Transport, Diffusion (MAR01640)
   propanoate [extracellular] → propanoate [cytosol]
   Evidence: PMID 8135845 Closed in the default model.

413. Propionate Transport by Smct1 (MAR09900)
   Na+ [extracellular] + propanoate [extracellular] → Na+ [cytosol] + propanoate [cytosol]
   Genes: SLC5A8 Closed in the default model.

414. MAR06053
   (R)-3-hydroxybutanoate [cytosol] + retinoate [extracellular] → (R)-3-hydroxybutanoate [extracellular] + retinoate [cytosol]
   Genes: SLC16A8 or SLC16A6 or SLC16A7 or SLC16A3 or SLC16A1 or SLC16A4 or SLC16A5
   Evidence: PMID 12739169 Closed in the default model.

415. MAR08515
   L-lactate [extracellular] + Na+ [extracellular] → L-lactate [cytosol] + Na+ [cytosol]
   Genes: SLC5A8 Closed in the default model.

416. MAR09622
   L-lactate [cytosol] + urate [extracellular] → L-lactate [extracellular] + urate [cytosol]
   Genes: SLC22A12 Closed in the default model.

417. Transport of 15-Keto-Prostaglandin F2A, Lactate Antiport (MAR09964), EC 3.1.1.4
   L-lactate [extracellular] + 15-Keto-Prostaglandin F2A [cytosol] ⇌ L-lactate [cytosol] + 15-Keto-Prostaglandin F2A [extracellular]
   Evidence: PMID 11997326

418. MAR05411
   H+ [cytosol] + L-lactate [cytosol] ⇌ H+ [mitochondria] + L-lactate [mitochondria]
   Genes: SLC16A1
   Evidence: PMID 12811560, 18305372

419. MAR03007
   H+ [cytosol] + L-lactate [cytosol] ⇌ H+ [peroxisome] + L-lactate [peroxisome]
   Genes: SLC16A1
   Evidence: PMID 12739169, 18305372

420. Lactate Transport (MAR08977)
   L-lactate [peroxisome] → L-lactate [cytosol]
   Evidence: PMID 17173541 Closed in the default model.

421. Transport of L-Lactate via Diffusion, Mitochondrial (MAR01485), EC 2.3.1.21
   L-lactate [cytosol] → L-lactate [mitochondria]
   Genes: AQP9
   Evidence: PMID 12096044, 16126913, 9733774 Closed in the default model.

422. Transport of Prostaglandin A2, Lactate Antiport (MAR10022)
   L-lactate [extracellular] + prostaglandin A2 [cytosol] ⇌ L-lactate [cytosol] + prostaglandin A2 [extracellular]
   Evidence: PMID 11997326

423. Transport of Prostaglandin J2, Lactate Antiport (MAR10134)
   L-lactate [extracellular] + prostaglandin J2 [cytosol] ⇌ L-lactate [cytosol] + prostaglandin J2 [extracellular]
   Evidence: PMID 11997326

424. Transport of Prostaglandin E3, Lactate Antiport (MAR10138)
   L-lactate [extracellular] + prostaglandin E3 [cytosol] ⇌ L-lactate [cytosol] + prostaglandin E3 [extracellular]
   Evidence: PMID 11997326

425. Transport of 6-Oxo-Prostaglandin F1Alpha, Lactate Antiport (MAR10152)
   6-oxo-prostaglandin F1alpha [cytosol] + L-lactate [extracellular] ⇌ L-lactate [cytosol] + 6-oxo-prostaglandin F1alpha [extracellular]
   Evidence: PMID 11997326

426. Transport of 15-Deoxy-Pgd2, Antiport with Lactate (MAR10168)
   15-deoxy-PGD2 [cytosol] + L-lactate [extracellular] ⇌ L-lactate [cytosol] + 15-deoxy-PGD2 [extracellular]
   Evidence: PMID 11997326

427. MAR06193
   glutathionyl-leukotriene C4 [cytosol] + HCO3- [cytosol] + prostaglandin E3 [extracellular] → glutathionyl-leukotriene C4 [extracellular] + HCO3- [extracellular] + prostaglandin E3 [cytosol]
   Genes: SLCO1B1
   Evidence: PMID 14579113, 11076396 Closed in the default model.

428. MAR06269
   prostaglandin E3 [cytosol] → prostaglandin E3 [extracellular]
   Evidence: PMID 12883891, 12856180, 11023036, 1554704, 18021224, 4553030, 793184, 8725559, 8781017, 12739169 Closed in the default model.

429. MAR06194
   HCO3- [cytosol] + prostaglandin E3 [extracellular] + S-glutathionyl-2-4-dinitrobenzene [cytosol] → HCO3- [extracellular] + prostaglandin E3 [cytosol] + S-glutathionyl-2-4-dinitrobenzene [extracellular]
   Genes: SLCO1B1
   Evidence: PMID 14579113, 11076396 Closed in the default model.

430. Transport of Prostaglandin E3, Intracellular (MAR10139)
   prostaglandin E3 [nucleus] ⇌ prostaglandin E3 [cytosol]

431. MAR06195
   HCO3- [cytosol] + prostaglandin E3 [extracellular] + S-glutathionyl-ethacrynic acid [cytosol] → HCO3- [extracellular] + prostaglandin E3 [cytosol] + S-glutathionyl-ethacrynic acid [extracellular]
   Genes: SLCO1B1
   Evidence: PMID 14579113, 11076396 Closed in the default model.

432. MAR06234
   GSH [cytosol] + HCO3- [cytosol] + prostaglandin E3 [extracellular] → GSH [extracellular] + HCO3- [extracellular] + prostaglandin E3 [cytosol]
   Genes: SLCO2A1
   Evidence: PMID 11076394, 11076396, 14579113 Closed in the default model.

433. MAR06166
   glutathionyl-leukotriene C4 [cytosol] + HCO3- [cytosol] + prostaglandin A2 [extracellular] → glutathionyl-leukotriene C4 [extracellular] + HCO3- [extracellular] + prostaglandin A2 [cytosol]
   Genes: SLCO1B1
   Evidence: PMID 14579113, 11076396 Closed in the default model.

434. MAR06260
   prostaglandin A2 [cytosol] → prostaglandin A2 [extracellular]
   Evidence: PMID 12883891, 12856180, 11023036, 1554704, 18021224, 4553030, 793184, 8725559, 8781017, 12739169 Closed in the default model.

435. MAR06167
   HCO3- [cytosol] + prostaglandin A2 [extracellular] + S-glutathionyl-2-4-dinitrobenzene [cytosol] → HCO3- [extracellular] + prostaglandin A2 [cytosol] + S-glutathionyl-2-4-dinitrobenzene [extracellular]
   Genes: SLCO1B1
   Evidence: PMID 14579113, 11076396 Closed in the default model.

436. MAR06168
   HCO3- [cytosol] + prostaglandin A2 [extracellular] + S-glutathionyl-ethacrynic acid [cytosol] → HCO3- [extracellular] + prostaglandin A2 [cytosol] + S-glutathionyl-ethacrynic acid [extracellular]
   Genes: SLCO1B1
   Evidence: PMID 14579113, 11076396 Closed in the default model.

437. MAR06225
   GSH [cytosol] + HCO3- [cytosol] + prostaglandin A2 [extracellular] → GSH [extracellular] + HCO3- [extracellular] + prostaglandin A2 [cytosol]
   Genes: SLCO2A1
   Evidence: PMID 11076394, 11076396, 14579113 Closed in the default model.

438. MAR05446
   ATP [cytosol] + H2O [cytosol] + urate [cytosol] → ADP [cytosol] + H+ [cytosol] + Pi [cytosol] + urate [extracellular]
   Genes: ABCC4
   Evidence: PMID 16586096 Closed in the default model.

439. MAR09198
   urate [extracellular] → urate [cytosol]
   Genes: SLC2A9 Closed in the default model.

440. MAR08670
   2 chloride [extracellular] + formate [cytosol] → 2 chloride [cytosol] + formate [extracellular]
   Genes: SLC26A6

441. MAR04944
   formate [cytosol] → formate [mitochondria]
   Genes: SLC19A1
   Evidence: PMID 11300510, 16171773, 18288723, 3768436, 911815 Closed in the default model.

442. MAR08871
   formate [cytosol] ⇌ formate [nucleus]

443. MAR04942
   formate [cytosol] ⇌ formate [endoplasmic reticulum]
   Genes: SLC19A1
   Evidence: PMID 11300510, 16171773, 18288723, 3768436, 911815

444. MAR06532
   2 chloride [extracellular] + HCO3- [cytosol] → 2 chloride [cytosol] + HCO3- [extracellular]
   Genes: SLC4A8 or SLC4A10 or SLC26A6 Closed in the default model.

445. MAR06534
   chloride [extracellular] + 2 HCO3- [cytosol] → chloride [cytosol] + 2 HCO3- [extracellular]
   Genes: SLC26A8 or SLC26A7 or SLC26A2 or SLC26A9 Closed in the default model.

446. MAR08671
   chloride [extracellular] + 2 iodide [cytosol] → chloride [cytosol] + 2 iodide [extracellular]
   Genes: SLC26A4 Closed in the default model.

447. MAR06989
   iodide [extracellular] + Na+ [extracellular] → iodide [cytosol] + Na+ [cytosol]
   Genes: SLC5A5 Closed in the default model.

448. MAR07739
   iodide [cytosol] → iodide [extracellular]
   Genes: SLC5A8 Closed in the default model.

449. MAR08924
   iodide [extracellular] + 2 Na+ [extracellular] → iodide [cytosol] + 2 Na+ [cytosol]
   Genes: SLC5A5 Closed in the default model.

450. MAR06990
   iodide [cytosol] ⇌ iodide [endoplasmic reticulum]

451. MAR09591
   alanine [extracellular] + chloride [extracellular] + 2 Na+ [extracellular] → alanine [cytosol] + chloride [cytosol] + 2 Na+ [cytosol]
   Genes: SLC6A9 or SLC6A14 Closed in the default model.

452. MAR05458
   alanine [cytosol] + glycine [extracellular] → alanine [extracellular] + glycine [cytosol]
   Genes: SLC7A5 or SLC7A10 or SLC3A2
   Evidence: PMID 14770309, 14770310 Closed in the default model.

453. MAR05077
   alanine [extracellular] → alanine [cytosol]
   Genes: (SLC7A8 and SLC3A2) or SLC7A2 or SLC7A5 or SLC36A1 or SLC7A10 or SLC7A1 or SLC43A1 or SLC7A7 or SLC7A3 or SLC43A2
   Evidence: PMID 12930836, 16288981, 911815, 10049700, 10574970, 11389679, 11557028, 11564694, 12824232, 14574404 Closed in the default model.

454. MAR05473
   alanine [cytosol] + glutamine [extracellular] → alanine [extracellular] + glutamine [cytosol]
   Genes: SLC7A5 or SLC7A10 or SLC3A2
   Evidence: PMID 14770309, 14770310 Closed in the default model.

455. MAR05305
   alanine [extracellular] + Na+ [extracellular] → alanine [cytosol] + Na+ [cytosol]
   Genes: SLC7A2 or SLC6A15 or SLC1A5 or SLC38A1 or SLC1A4 or SLC38A2 or SLC38A4 or SLC7A1 or SLC7A3 or SLC6A19 or SLC6A14
   Evidence: PMID 12845534, 10823827, 11452978, 15632147 Closed in the default model.

456. MAR05474
   alanine [cytosol] + serine [extracellular] → alanine [extracellular] + serine [cytosol]
   Genes: SLC7A5
   Evidence: PMID 14770309, 14770310 Closed in the default model.

457. MAR05307
   alanine [extracellular] + H+ [cytosol] + 2 Na+ [extracellular] → alanine [cytosol] + H+ [extracellular] + 2 Na+ [cytosol]
   Genes: SLC38A5 or SLC38A3

458. MAR05475
   alanine [cytosol] + methionine [extracellular] → alanine [extracellular] + methionine [cytosol]
   Genes: SLC7A5
   Evidence: PMID 14770309, 14770310 Closed in the default model.

459. MAR05602
   alanine [extracellular] + glycine [cytosol] + Na+ [extracellular] → alanine [cytosol] + glycine [extracellular] + Na+ [cytosol]
   Genes: SLC7A6 or SLC7A5
   Evidence: PMID 14770309, 14770310 Closed in the default model.

460. MAR05476
   alanine [cytosol] + tryptophan [extracellular] → alanine [extracellular] + tryptophan [cytosol]
   Genes: SLC7A5
   Evidence: PMID 14770309, 14770310 Closed in the default model.

461. MAR05603
   alanine [extracellular] + glutamine [cytosol] + Na+ [extracellular] → alanine [cytosol] + glutamine [extracellular] + Na+ [cytosol]
   Genes: SLC7A6 or SLC1A5
   Evidence: PMID 14770309, 14770310 Closed in the default model.

462. MAR05477
   alanine [cytosol] + phenylalanine [extracellular] → alanine [extracellular] + phenylalanine [cytosol]
   Genes: SLC7A5
   Evidence: PMID 14770309, 14770310 Closed in the default model.

463. MAR05604
   alanine [extracellular] + Na+ [extracellular] + serine [cytosol] → alanine [cytosol] + Na+ [cytosol] + serine [extracellular]
   Genes: SLC7A6 or SLC1A5 or SLC1A4
   Evidence: PMID 14770309, 14770310 Closed in the default model.

464. MAR05478
   alanine [cytosol] + tyrosine [extracellular] → alanine [extracellular] + tyrosine [cytosol]
   Genes: SLC7A5
   Evidence: PMID 14770309, 14770310 Closed in the default model.

465. MAR05605
   alanine [extracellular] + methionine [cytosol] + Na+ [extracellular] → alanine [cytosol] + methionine [extracellular] + Na+ [cytosol]
   Genes: SLC7A6 or SLC7A5
   Evidence: PMID 14770309, 14770310 Closed in the default model.

466. MAR05479
   alanine [cytosol] + cysteine [extracellular] → alanine [extracellular] + cysteine [cytosol]
   Genes: SLC7A5
   Evidence: PMID 14770309, 14770310 Closed in the default model.

467. MAR05606
   alanine [extracellular] + Na+ [extracellular] + tryptophan [cytosol] → alanine [cytosol] + Na+ [cytosol] + tryptophan [extracellular]
   Genes: SLC7A6 or SLC7A5
   Evidence: PMID 14770309, 14770310 Closed in the default model.

468. MAR05480
   alanine [cytosol] + leucine [extracellular] → alanine [extracellular] + leucine [cytosol]
   Genes: SLC7A5
   Evidence: PMID 14770309, 14770310 Closed in the default model.

469. MAR05607
   alanine [extracellular] + Na+ [extracellular] + phenylalanine [cytosol] → alanine [cytosol] + Na+ [cytosol] + phenylalanine [extracellular]
   Genes: SLC7A6 or SLC7A5
   Evidence: PMID 14770309, 14770310 Closed in the default model.

470. MAR05481
   alanine [cytosol] + proline [extracellular] → alanine [extracellular] + proline [cytosol]
   Genes: SLC7A5
   Evidence: PMID 14770309, 14770310 Closed in the default model.

471. MAR05608
   alanine [extracellular] + Na+ [extracellular] + tyrosine [cytosol] → alanine [cytosol] + Na+ [cytosol] + tyrosine [extracellular]
   Genes: SLC7A6 or SLC7A5
   Evidence: PMID 14770309, 14770310 Closed in the default model.

472. MAR05482
   alanine [cytosol] + asparagine [extracellular] → alanine [extracellular] + asparagine [cytosol]
   Genes: SLC7A5
   Evidence: PMID 14770309, 14770310 Closed in the default model.

473. MAR05609
   alanine [extracellular] + cysteine [cytosol] + Na+ [extracellular] → alanine [cytosol] + cysteine [extracellular] + Na+ [cytosol]
   Genes: SLC7A6 or SLC1A5 or SLC1A4
   Evidence: PMID 14770309, 14770310 Closed in the default model.

474. MAR05483
   alanine [cytosol] + valine [extracellular] → alanine [extracellular] + valine [cytosol]
   Genes: SLC7A5
   Evidence: PMID 14770309, 14770310 Closed in the default model.

475. MAR05610
   alanine [extracellular] + leucine [cytosol] + Na+ [extracellular] → alanine [cytosol] + leucine [extracellular] + Na+ [cytosol]
   Genes: SLC7A6 or SLC7A5
   Evidence: PMID 14770309, 14770310 Closed in the default model.

476. MAR05484
   alanine [cytosol] + threonine [extracellular] → alanine [extracellular] + threonine [cytosol]
   Genes: SLC7A5
   Evidence: PMID 14770309, 14770310 Closed in the default model.

477. MAR05611
   alanine [extracellular] + Na+ [extracellular] + proline [cytosol] → alanine [cytosol] + Na+ [cytosol] + proline [extracellular]
   Genes: SLC7A6 or SLC7A5
   Evidence: PMID 14770309, 14770310 Closed in the default model.

478. MAR05485
   alanine [cytosol] + homoserine [extracellular] → alanine [extracellular] + homoserine [cytosol]
   Genes: SLC7A5
   Evidence: PMID 14770309, 14770310 Closed in the default model.

479. MAR05612
   alanine [extracellular] + asparagine [cytosol] + Na+ [extracellular] → alanine [cytosol] + asparagine [extracellular] + Na+ [cytosol]
   Genes: SLC7A6 or SLC1A5
   Evidence: PMID 14770309, 14770310 Closed in the default model.

480. MAR05486
   alanine [cytosol] + isoleucine [extracellular] → alanine [extracellular] + isoleucine [cytosol]
   Genes: SLC7A5
   Evidence: PMID 14770309, 14770310 Closed in the default model.

481. MAR05613
   alanine [extracellular] + Na+ [extracellular] + valine [cytosol] → alanine [cytosol] + Na+ [cytosol] + valine [extracellular]
   Genes: SLC7A6 or SLC7A5
   Evidence: PMID 14770309, 14770310 Closed in the default model.

482. MAR05587
   alanine [cytosol] + glycine [extracellular] + Na+ [extracellular] → alanine [extracellular] + glycine [cytosol] + Na+ [cytosol]
   Genes: SLC7A6 or SLC7A5
   Evidence: PMID 14770309, 14770310 Closed in the default model.

483. MAR05614
   alanine [extracellular] + Na+ [extracellular] + threonine [cytosol] → alanine [cytosol] + Na+ [cytosol] + threonine [extracellular]
   Genes: SLC7A6 or SLC1A5 or SLC1A4
   Evidence: PMID 14770309, 14770310 Closed in the default model.

484. MAR05618
   alanine [cytosol] + glutamine [extracellular] + Na+ [extracellular] → alanine [extracellular] + glutamine [cytosol] + Na+ [cytosol]
   Genes: SLC7A6 or SLC1A5
   Evidence: PMID 14770309, 14770310 Closed in the default model.

485. MAR05615
   alanine [extracellular] + homoserine [cytosol] + Na+ [extracellular] → alanine [cytosol] + homoserine [extracellular] + Na+ [cytosol]
   Genes: SLC7A6 or SLC7A5
   Evidence: PMID 14770309, 14770310 Closed in the default model.

486. MAR05633
   alanine [cytosol] + Na+ [extracellular] + serine [extracellular] → alanine [extracellular] + Na+ [cytosol] + serine [cytosol]
   Genes: SLC7A6 or SLC1A5 or SLC1A4
   Evidence: PMID 14770309, 14770310 Closed in the default model.

487. MAR05616
   alanine [extracellular] + isoleucine [cytosol] + Na+ [extracellular] → alanine [cytosol] + isoleucine [extracellular] + Na+ [cytosol]
   Genes: SLC7A6 or SLC7A5
   Evidence: PMID 14770309, 14770310 Closed in the default model.

488. MAR05648
   alanine [cytosol] + methionine [extracellular] + Na+ [extracellular] → alanine [extracellular] + methionine [cytosol] + Na+ [cytosol]
   Genes: SLC7A6 or SLC7A5
   Evidence: PMID 14770309, 14770310 Closed in the default model.

489. MAR05832
   alanine [extracellular] + lysine [cytosol] + Na+ [extracellular] → alanine [cytosol] + lysine [extracellular] + Na+ [cytosol]
   Genes: SLC7A6
   Evidence: PMID 14770309, 14770310

490. MAR05663
   alanine [cytosol] + Na+ [extracellular] + tryptophan [extracellular] → alanine [extracellular] + Na+ [cytosol] + tryptophan [cytosol]
   Genes: SLC7A6 or SLC7A5
   Evidence: PMID 14770309, 14770310 Closed in the default model.

491. MAR05833
   alanine [extracellular] + arginine [cytosol] + Na+ [extracellular] → alanine [cytosol] + arginine [extracellular] + Na+ [cytosol]
   Genes: SLC7A6
   Evidence: PMID 14770309, 14770310

492. MAR05678
   alanine [cytosol] + Na+ [extracellular] + phenylalanine [extracellular] → alanine [extracellular] + Na+ [cytosol] + phenylalanine [cytosol]
   Genes: SLC7A6
   Evidence: PMID 14770309, 14770310

493. MAR05834
   alanine [extracellular] + Na+ [extracellular] + ornithine [cytosol] → alanine [cytosol] + Na+ [cytosol] + ornithine [extracellular]
   Genes: SLC7A6
   Evidence: PMID 14770309, 14770310

494. MAR05693
   alanine [cytosol] + Na+ [extracellular] + tyrosine [extracellular] → alanine [extracellular] + Na+ [cytosol] + tyrosine [cytosol]
   Genes: SLC7A6
   Evidence: PMID 14770309, 14770310

495. MAR05835
   alanine [extracellular] + histidine [cytosol] + Na+ [extracellular] → alanine [cytosol] + histidine [extracellular] + Na+ [cytosol]
   Genes: SLC7A6
   Evidence: PMID 14770309, 14770310

496. MAR05708
   alanine [cytosol] + cysteine [extracellular] + Na+ [extracellular] → alanine [extracellular] + cysteine [cytosol] + Na+ [cytosol]
   Genes: SLC7A6 or SLC1A5 or SLC1A4
   Evidence: PMID 14770309, 14770310 Closed in the default model.

497. MAR05836
   alanine [extracellular] + citrulline [cytosol] + Na+ [extracellular] → alanine [cytosol] + citrulline [extracellular] + Na+ [cytosol]
   Genes: SLC7A6
   Evidence: PMID 14770309, 14770310

498. MAR05723
   alanine [cytosol] + leucine [extracellular] + Na+ [extracellular] → alanine [extracellular] + leucine [cytosol] + Na+ [cytosol]
   Genes: SLC7A6
   Evidence: PMID 14770309, 14770310